Cardiolipin Biosynthesis CL(i-12:0/17:0/i-17:0/i-22:0) (SMP0302783)

Organism: Mus musculus
Category: Metabolite Pathway / Metabolic

Description:
Cardiolipin (CL) is an important component of the inner mitochondrial membrane where it constitutes about 20% of the total lipid composition. It is essential for the optimal function of numerous enzymes that are involved in mitochondrial energy metabolism (Wikipedia). Cardiolipin biosynthesis occurs mainly in the mitochondria, but there also exists an alternative synthesis route for CDP-diacylglycerol that takes place in the endoplasmic reticulum. This second route may supplement this pathway. All membrane-localized enzymes are coloured dark green in the image. First, dihydroxyacetone phosphate (or glycerone phosphate) from glycolysis is used by the cytosolic enzyme glycerol-3-phosphate dehydrogenase [NAD(+)] to synthesize sn-glycerol 3-phosphate. Second, the mitochondrial outer membrane enzyme glycerol-3-phosphate acyltransferase esterifies an acyl-group to the sn-1 position of sn-glycerol 3-phosphate to form 1-acyl-sn-glycerol 3-phosphate (lysophosphatidic acid or LPA). Third, the enzyme 1-acyl-sn-glycerol-3-phosphate acyltransferase converts LPA into phosphatidic acid (PA or 1,2-diacyl-sn-glycerol 3-phosphate) by esterifying an acyl-group to the sn-2 position of the glycerol backbone. PA is then transferred to the inner mitochondrial membrane to continue cardiolipin synthesis. Fourth, magnesium-dependent phosphatidate cytidylyltransferase catalyzes the conversion of PA into CDP-diacylglycerol. Fifth, CDP-diacylglycerol--glycerol-3-phosphate 3-phosphatidyltransferase synthesizes phosphatidylglycerophosphate (PGP). Sixth, phosphatidylglycerophosphatase and protein-tyrosine phosphatase dephosphorylates PGP to form phosphatidylglycerol (PG). Last, cardiolipin synthase catalyzes the synthesis of cardiolipin by transferring a phosphatidyl group from a second CDP-diacylglycerol to PG. It requires a divalent metal cation cofactor.

References:
PMID 3027100, PMID 3755721, PMID 3015943, PMID 1721057, PMID 16682971, PMID 16141072